Transport, Outer Membrane in Corynebacterium glutamicum ATCC 13032
Subsystem of eciCW773-integrated (HanhanXioyoge/ECOMAP), a genome-scale metabolic model of Corynebacterium glutamicum ATCC 13032. It holds 6 reactions and 2 genes.
The model file names no subsystems; reactions are grouped by the subsystem or pathway that their identifiers have in BiGG, VMH, KEGG or MetaCyc, so a group may be only a fragment of its pathway.

1. copper transport out via proton antiport (CUt3)
   Cu+ [cytosol] + H+ [extracellular space] + 0.741825 prot_Q8NLI0 [cytosol] → Cu+ [extracellular space] + H+ [cytosol]
   Genes: Cgl2962

2. deoxyadenosine transport via diffusion (DADNtex)
   Deoxyadenosine [extracellular space] ⇌ Deoxyadenosine [cytosol]

3. deoxycytidine transport via diffusion (DCYTtex)
   Deoxycytidine [extracellular space] ⇌ Deoxycytidine [cytosol]

4. deoxyuridine transport via diffusion (DURItex)
   Deoxyuridine [extracellular space] ⇌ Deoxyuridine [cytosol]

5. ferric 2,3-dihydroxybenzoylserine transport via ton system (extracellular) (FE3DHBZStonex)
   ferric 2,3-dihydroxybenzoylserine [cytosol] + H+ [extracellular space] + 4.28986 prot_Q8NU71 [cytosol] → ferric 2,3-dihydroxybenzoylserine [extracellular space] + H+ [cytosol]
   Genes: Cgl0068

6. protoheme transport irreversible out via diffusion (PHEMEtiex)
   Protoheme [cytosol] → Protoheme [extracellular space]

Genes: Cgl2962, Cgl0068